A KEGG organism pathway
Organism: Leptolyngbya sp. IPPAS B-1204 (Prokaryotes > Bacteria > Cyanobacteriota > Leptolyngbya)
Projected from a reference pathway through KEGG orthologs, so not all of it need apply to this organism.
Only part of this genome's gene assignments is listed here.

Reactions:
- 2-Succinylbenzoyl-CoA <=> 1,4-Dihydroxy-2-naphthoyl-CoA. 2-Succinylbenzoyl-CoA <=> 1,4-Dihydroxy-2-naphthoyl-CoA + H2O (R07263, EC 4.1.3.36). Catalysed by naphthoate synthase: menB (EDM05_66875).

This pathway is Ubiquinone and other terpenoid-quinone biosynthesis - Leptolyngbya sp. IPPAS B-1204.
KEGG pathway lepi00130
Class: Metabolism > Metabolism of cofactors and vitamins

Ubiquinone (UQ), also called coenzyme Q, and plastoquinone (PQ) are electron carriers in oxidative phosphorylation and photosynthesis, respectively. The quinoid nucleus of ubiquinone is derived from the shikimate pathway; 4-hydroxybenzoate is directly formed from chorismate in bacteria, while it can be formed from either chorismate or tyrosine in yeast. The following biosynthesis of terpenoid moiety involves reactions of prenylation, decarboxylation, and three hydroxylations alternating with three methylations. The order of these reactions are somewhat different between bacteria and yeast. Phylloquinone (vitamin K1), menaquinone (vitamin K2), and tocopherol (vitamin E) are fat-soluble vitamins. Phylloquinone is a compound present in all photosynthetic plants serving as a cofactor for photosystem I-mediated electron transport. Menaquinone is an obligatory component of the electron-transfer pathway in bacteria.
